One subsystem of SRR9222002.asm1 (Gibbons-Lab/2021_microbiome_course_data), a genome-scale metabolic model of an organism or community that the file does not name: 28 reactions and 33 genes.
The model file names no subsystems; reactions are grouped by the subsystem or pathway that their identifiers have in BiGG, VMH, KEGG or MetaCyc, so a group may be only a fragment of its pathway.

1. Adenylosuccinate synthase, EC 6.3.4.4
   L-Aspartate + GTP + IMP => N6-(1,2-Dicarboxyethyl)-AMP + GDP + 2 H+ + Phosphate  (cytosol)
   Genes: k141_23_21
   Rhea 15753, 15754; KEGG R01135; MetaNetX MNXR95495

2. Adenylsuccinate lyase, EC 4.3.2.2
   N6-(1,2-Dicarboxyethyl)-AMP <=> AMP + Fumarate  (cytosol)
   Genes: k141_23_77
   Rhea 16853, 16854; KEGG R01083; MetaNetX MNXR95493

3. Adenylosuccinate lyase, EC 4.3.2.2
   (S)-2-[5-Amino-1-(5-phospho-D-ribosyl)imidazole-4-carboxamido]succinate <=> 5-Amino-1-(5-Phospho-D-ribosyl)imidazole-4-carboxamide + Fumarate  (cytosol)
   Genes: k141_23_77
   Rhea 23920, 23921; KEGG R04559; MetaNetX MNXR108966

4. Phosphoribosylaminoimidazolecarboxamide formyltransferase, EC 2.1.2.3
   10-Formyltetrahydrofolate + 5-Amino-1-(5-Phospho-D-ribosyl)imidazole-4-carboxamide <=> 5-Formamido-1-(5-phospho-D-ribosyl)imidazole-4-carboxamide + 5,6,7,8-Tetrahydrofolate  (cytosol)
   Genes: k141_6_42
   Rhea 22192, 22193; KEGG R04560; MetaNetX MNXR95639

5. IMP cyclohydrolase, EC 2.1.2.3, 3.5.4.10
   H2O + IMP <=> 5-Formamido-1-(5-phospho-D-ribosyl)imidazole-4-carboxamide  (cytosol)
   Genes: k141_6_42
   Rhea 18445, 18446; KEGG R01127; MetaNetX MNXR100783

6. Phosphoribosylglycinamide formyltransferase, EC 2.1.2.2
   10-Formyltetrahydrofolate + N1-(5-Phospho-D-ribosyl)glycinamide <=> N2-Formyl-N1-(5-phospho-D-ribosyl)glycinamide + H+ + 5,6,7,8-Tetrahydrofolate  (cytosol)
   Genes: k141_60_26 or k141_70_43 or k141_86_12
   Rhea 15053, 15054; KEGG R04325; MetaNetX MNXR99623

7. Phosphoribosylformylglycinamidine synthase, EC 6.3.5.3
   ATP + N2-Formyl-N1-(5-phospho-D-ribosyl)glycinamide + L-Glutamine + H2O => ADP + 2-(Formamido)-N1-(5-phospho-D-ribosyl)acetamidine + L-Glutamate + 2 H+ + Phosphate  (cytosol)
   Genes: k141_46_46
   Rhea 17129, 17130; MetaNetX MNXR138721

8. Phosphoribosylaminoimidazole synthase, EC 6.3.3.1
   ATP + 2-(Formamido)-N1-(5-phospho-D-ribosyl)acetamidine => ADP + 5-amino-1-(5-phospho-D-ribosyl)imidazole + H+ + Phosphate  (cytosol)
   Genes: k141_86_12
   Rhea 23032, 23033; MetaNetX MNXR138720

9. Phosphoribosylaminoimidazole carboxylase, EC 6.3.4.18
   5-amino-1-(5-phospho-D-ribosyl)imidazole + ATP + Bicarbonate => 5-phosphoribosyl-5-carboxyaminoimidazole + ADP + H+ + Phosphate  (cytosol)
   Genes: k141_68_5 or k141_70_43
   Rhea 19317, 19318; MetaNetX MNXR95644

10. Phosphoribosylaminoimidazole carboxylase (mutase rxn), EC 5.4.99.18
   5-amino-1-(5-phospho-D-ribosyl)imidazole-4-carboxylate <=> 5-phosphoribosyl-5-carboxyaminoimidazole  (cytosol)
   Genes: k141_68_5
   Rhea 13193, 13194; KEGG R07405; MetaNetX MNXR95645

11. Fumarate dependent DHORD, EC 1.3.98.1
   (S)-Dihydroorotate + Fumarate => Orotate + Succinate  (cytosol)
   Genes: k141_18_43 or k141_21_67 or k141_42_4
   Rhea 30059, 30060; KEGG R01867; MetaNetX MNXR97425

12. Orotate phosphoribosyltransferase, EC 2.4.2.10
   Orotidine 5'-phosphate + Diphosphate <=> Orotate + 5-Phospho-alpha-D-ribose 1-diphosphate  (cytosol)
   Genes: k141_23_105
   Rhea 10380, 10381; KEGG R01870; MetaNetX MNXR102231

13. Glutamine phosphoribosyldiphosphate amidotransferase, EC 2.4.2.14
   L-Glutamine + H2O + 5-Phospho-alpha-D-ribose 1-diphosphate => L-Glutamate + Diphosphate + 5-Phospho-beta-D-ribosylamine  (cytosol)
   Genes: k141_24_108 or k141_43_80
   Rhea 14905, 14906; KEGG R01072; MetaNetX MNXR100287

14. Phosphoribosylglycinamide synthase, EC 6.3.4.13
   ATP + Glycine + 5-Phospho-beta-D-ribosylamine <=> ADP + N1-(5-Phospho-D-ribosyl)glycinamide + H+ + Phosphate  (cytosol)
   Genes: k141_86_12
   KEGG R04144; MetaNetX MNXR103139

15. GAR transformylase-T, EC 2.1.2.-
   ATP + Formate + N1-(5-Phospho-D-ribosyl)glycinamide => ADP + N2-Formyl-N1-(5-phospho-D-ribosyl)glycinamide + H+ + Phosphate  (cytosol)
   Genes: k141_70_43
   Rhea 24829, 24830; KEGG R06974; MetaNetX MNXR100042

16. Aspartate carbamoyltransferase, EC 2.1.3.2
   L-Aspartate + Carbamoyl phosphate => N-Carbamoyl-L-aspartate + H+ + Phosphate  (cytosol)
   Genes: k141_20_143 or k141_24_106 or (k141_20_142 and k141_20_143) or (k141_20_143 and k141_7_65)
   Rhea 20013, 20014; KEGG R01397; MetaNetX MNXR96080

17. Dihydroorotase, EC 3.5.2.3
   (S)-Dihydroorotate + H2O <=> N-Carbamoyl-L-aspartate + H+  (cytosol)
   Genes: k141_100_9 or k141_24_106 or k141_7_65
   Rhea 24296, 24297; KEGG R01993; MetaNetX MNXR97428

18. CTP synthase (glutamine), EC 6.3.4.2
   ATP + L-Glutamine + H2O + UTP => ADP + CTP + L-Glutamate + 2 H+ + Phosphate  (cytosol)
   Genes: k141_42_28
   Rhea 26426, 26427; KEGG R00573; MetaNetX MNXR96945

19. Dihydoorotic acid dehydrogenase (quinone8)
   (S)-Dihydroorotate + Ubiquinone-8 => Orotate + Ubiquinol-8  (cytosol)
   Genes: k141_17_60 or k141_21_67 or (k141_18_42 and k141_18_43) or (k141_18_42 and k141_21_67)
   Rhea 28687, 28688; MetaNetX MNXR97418

20. Dihydroorotic acid (menaquinone-8)
   (S)-Dihydroorotate + Menaquinone 8 => Menaquinol 8 + Orotate  (cytosol)
   Genes: k141_17_60 or k141_21_67 or (k141_18_42 and k141_21_67)
   Rhea 29199, 29200; MetaNetX MNXR97421

21. Dihydoorotic acid dehydrogenase  irreversible, EC 1.3.99.11
   (S)-Dihydroorotate + O2 => Hydrogen peroxide + Orotate  (cytosol)
   Genes: k141_18_43
   Rhea 15441, 15442; MetaNetX MNXR97426

22. IMP dehydrogenase, EC 1.1.1.205
   H2O + IMP + Nicotinamide adenine dinucleotide => H+ + Nicotinamide adenine dinucleotide - reduced + Xanthosine 5'-phosphate  (cytosol)
   Genes: k141_52_108 or k141_98_41
   Rhea 11708, 11709; KEGG R01130; MetaNetX MNXR100830

23. GMP synthase, EC 6.3.5.2
   ATP + Ammonium + Xanthosine 5'-phosphate => AMP + GMP + 2 H+ + Diphosphate  (cytosol)
   Genes: k141_26_34 or k141_26_35 or k141_70_130
   Rhea 18301, 18302; KEGG R01230; MetaNetX MNXR100383

24. Guanylate kinase  GMPdATP, EC 2.7.4.8
   DATP + GMP <=> DADP + GDP  (cytosol)
   Genes: k141_100_87
   MetaNetX MNXR100145

25. GMP synthase, EC 6.3.5.2
   ATP + L-Glutamine + H2O + Xanthosine 5'-phosphate => AMP + L-Glutamate + GMP + 2 H+ + Diphosphate  (cytosol)
   Genes: k141_26_34 or k141_26_35 or k141_70_130
   Rhea 11680, 11681; KEGG R01231; MetaNetX MNXR100384

26. Orotidine-5'-phosphate decarboxylase, EC 4.1.1.23
   H+ + Orotidine 5'-phosphate => CO2 + UMP  (cytosol)
   Genes: k141_8_37
   Rhea 11596, 11597; KEGG R00965; MetaNetX MNXR102190

27. Phosphoribosylaminoimidazolesuccinocarboxamide synthase, EC 6.3.2.6
   5-amino-1-(5-phospho-D-ribosyl)imidazole-4-carboxylate + L-Aspartate + ATP => (S)-2-[5-Amino-1-(5-phospho-D-ribosyl)imidazole-4-carboxamido]succinate + ADP + H+ + Phosphate  (cytosol)
   Genes: k141_62_28
   Rhea 22628, 22629; KEGG R04591; MetaNetX MNXR108987

28. YUMP synthetase
   Alpha-D-Ribose 5-phosphate + Uracil <=> H2O + Pseudouridine 5 phosphate  (cytosol)
   Genes: k141_98_27 or (k141_23_76 and k141_54_53)
   MetaNetX MNXR103310

Subsystem: Purine and Pyrimidine Biosynthesis